One subsystem of model (nauvalrajwaa/GSMM_builder), a genome-scale metabolic model of Escherichia coli str. K-12 substr. MG1655: 3 reactions and 2 genes.
The model file names no subsystems; reactions are grouped by the subsystem or pathway that their identifiers have in BiGG, VMH, KEGG or MetaCyc, so a group may be only a fragment of its pathway.

1. A6PAG
   ATP + D-Galactose -> ADP + D-Galactose 6-phosphate + H+  (cytosol)

2. DGAK
   Alpha D-glucose -> D-Fructose  (cytosol)

3. D sorbitol dehydrogenase  D fructose producing, EC 1.1.1.14, 1.1.1.15
   NAD+ + D-Sorbitol -> D-Fructose + H+ + NADH  (cytosol)
   Genes: ydjJ or ydjL

Genes: ydjJ, ydjL

Subsystem: Fructose and mannose metabolism